Organism: Escherichia coli
Category: Metabolic

Description:
Phospholipids are membrane components in E. coli. The major phospholipids of E. coli are phosphatidylethanolamine, phosphatidylglycerol and cardiolipin. All phospholipids contain sn-glycerol-3-phosphate esterified with fatty acids at the sn-1 and sn-2 positions. The reaction starts from a glycerone phosphate (dihydroxyacetone phosphate) produced in glycolysis. The glycerone phosphate is transformed to a sn-glycerol 3-phosphate (glycerol 3 phosphate) by NADPH driven glycerol-3-phosphate dehydrogenase. Sn-glycerol 3-phosphate is transformed to a 1-acyl-sn-glycerol 3-phosphate(1-oleyl-2-lyso-phosphatidate , 1-palmitoylglycerol 3-phosphate , 1-stearoyl-sn-glycerol 3-phosphate). This can be achieve by a sn-glycerol-3-phosphate 1-0-acyltransferase that interacts either with a long-chain acyl-CoA or with an acyl-[acp]. The 1-acyl-sn-glycerol 3-phosphate is transformed into a 1,2-diacyl-sn-glycerol 3-phosphate through a 1-acylglycerol-3-phosphate O-acyltransferase. This compound is then converted into a CPD-diacylglycerol through a CTP (phosphatidate cytididyltransferase. CPD-diacylglycerol can be transformed either to a L-1-phosphatidylserine or a L-1-phosphatidylglycerol-phosphate through a phosphatidylserine synthase or a phosphatidylglycerophosphate synthase respectively. The L-1-phosphatidylserine transforms into L-1-phosphatidylethanolamine through a phosphatidylserine decarboxylase, o the other hand L-1-phosphatidylglycerol-phosphate gets transformed into a L-1-phosphatidyl-glycerol through a phosphatidylglycerophosphatase. These 2 products combines produce a cardiolipin and a ethanolamine. The L-1 phosphatidyl-glycerol can also interact with cardiolipin synthase resulting in a glycerol and a cardiolipin.

References:
PMID 26443744

Pathway: Phospholipid Biosynthesis CL(14:1(9Z)/18:1(11Z)/18:1(11Z)/22:0) (PW760569)